The Consensus Genome-Scale Metabolic Model of Yeast (cumbof/muODE): N-glycan biosynthesis
Organism: Saccharomyces cerevisiae S288C
25 reactions and 33 genes.

- beta-D-mannosyldiacetylchitobiosyldiphosphodolichol + GDP-alpha-D-mannose + H+ => alpha-D-mannosyl-beta-D-mannosyldiacetylchitobiosyldiphosphodolichol + GDP in the Golgi. alpha 1,2-mannosyltransferase (EC 2.4.1.-), encoded by KTR4 [YBR199W] or KTR3 [YBR205W] or KRE2 [YDR483W] or YUR1 [YJL139C] or KTR2 [YKR061W] or KTR5 [YNL029C] or KTR1 [YOR099W] or KTR6 [YPL053C]. PMID 14752117, 21623372, 8631921, 9020857. KEGG R05002; MetaNetX MNXR109280. model.S(604,171) curated (PR #222)
- GDP-alpha-D-mannose + N,N'-diacetylchitobiosyldiphosphodolichol => beta-D-mannosyldiacetylchitobiosyldiphosphodolichol + GDP + H+ in the cytoplasm. beta-1,4 mannosyltransferase (EC 2.4.1.142), encoded by ALG1 [YBR110W]. PMID 6368538. KEGG R04502; MetaNetX MNXR108930. model.S(601,205) curated (PR #222)
- CTP + dolichol + H+ => CDP + dolichyl phosphate in the cytoplasm. dolichol kinase (EC 2.7.1.108), encoded by SEC59 [YMR013C]. KEGG R01018; MetaNetX MNXR106791. model.S(601,317) curated (PR #222)
- dolichyl phosphate [cytoplasm] + GDP-alpha-D-mannose [cytoplasm] => dolichyl D-mannosyl phosphate [endoplasmic reticulum] + GDP [cytoplasm] + H+ [cytoplasm]. dolichyl-phosphate D-mannosyltransferase (EC 2.4.1.83), encoded by DPM1 [YPR183W]. KEGG R01009; MetaNetX MNXR106788. model.S(601,318) curated (PR #222)
- dolichyl D-mannosyl phosphate => dolichyl phosphate + mannan in the endoplasmic reticulum. dolichyl-phosphate-mannose--protein mannosyltransferase (EC 2.4.1.109), encoded by (PMT2 [YAL023C] and PMT1 [YDL095W]) or PMT5 [YDL093W] or PMT4 [YJR143C] or PMT3 [YOR321W]. MetaNetX MNXR136057. model.S(602,319) curated (PR #222)
- dolichyl phosphate + UDP-N-acetyl-alpha-D-glucosamine <=> N-Acetyl-D-glucosaminyldiphosphodolichol + UMP in the endoplasmic reticulum. UDP-N-acetyl-D-glucosamine:dolichyl-phosphate N-acetyl-D-glucosamine phosphotransferase (EC 2.7.8.15), encoded by ALG7 [YBR243C]. KEGG R01007; MetaNetX MNXR106786. added after new annotation (PR #142)
- UDP-N-acetyl-alpha-D-glucosamine + N-Acetyl-D-glucosaminyldiphosphodolichol <=> H+ + UDP + N,N'-Chitobiosyldiphosphodolichol in the endoplasmic reticulum. UDP-N-acetylglucosamine transferase subunit ALG14 (Asparagine-linked glycosylation protein 14) (EC 2.4.1.141), encoded by ALG14 [YBR070C] and ALG13 [YGL047W]. KEGG R05970; MetaNetX MNXR100208. added after new annotation (PR #142)
- H+ + H2O + Dolichyl diphosphate <=> dolichyl phosphate + phosphate in the endoplasmic reticulum. Dolichyl-diphosphate phosphohydrolase (EC 3.6.1.43), encoded by CAX4 [YGR036C]. KEGG R01004; MetaNetX MNXR106783. added after new annotation (PR #142) | model.S(602,3615) curated (PR #222)
- H+ + Dolichyl beta-D-glucosyl phosphate + G10599 <=> dolichyl phosphate + G00008 in the endoplasmic reticulum. dolichyl beta-D-glucosyl phosphate:D-Glc-alpha-(1->3)-D-Glc-alpha-(1->3)-D-Man-alpha-(1->2)-D-Man-alpha-(1->2)-D-Man-alpha-(1->3)-[D-Man-alpha-(1->2)-D-Man-alpha-(1->3)-[D-Man-alpha-(1->2)-D-Man-alpha-(1->6)]-D-Man-alpha-(1->6)]-D-Man-beta-(1->4)-D-GlcNAc-beta-(1->4)-D-GlcNAc-diphosphodolichol alpha-1,2-glucosyltransferase (EC 2.4.1.256), encoded by DIE2 [YGR227W]. KEGG R06264; MetaNetX MNXR110098. added after new annotation (PR #142) | model.S(602,3618) curated (PR #222)
- dolichyl D-mannosyl phosphate + G10595 <=> dolichyl phosphate + G10596 in the endoplasmic reticulum. Alpha-1,2-mannosyltransferase ALG9 (EC 2.4.1.259) (EC 2.4.1.261) (Asparagine-linked glycosylation protein 9) (Dol-P-Man:Man(6)GlcNAc(2)-PP-Dol alpha-1,2-mannosyltransferase) (Dol-P-Man:Man(8)GlcNAc(2)-PP-Dol alpha-1,2-mannosyltransferase), encoded by ALG9 [YNL219C]. KEGG R06259; MetaNetX MNXR110093. added after new annotation (PR #142) | model.S(602,3674) curated (PR #222)
- dolichyl D-mannosyl phosphate + G10597 <=> dolichyl phosphate + G00007 in the endoplasmic reticulum. Alpha-1,2-mannosyltransferase ALG9 (EC 2.4.1.259) (EC 2.4.1.261) (Asparagine-linked glycosylation protein 9) (Dol-P-Man:Man(6)GlcNAc(2)-PP-Dol alpha-1,2-mannosyltransferase) (Dol-P-Man:Man(8)GlcNAc(2)-PP-Dol alpha-1,2-mannosyltransferase), encoded by ALG9 [YNL219C]. KEGG R06261; MetaNetX MNXR110095. added after new annotation (PR #142)
- dolichyl D-mannosyl phosphate + G10596 <=> dolichyl phosphate + G10597 in the endoplasmic reticulum. Dol-P-Man:Man(7)GlcNAc(2)-PP-Dol alpha-1,6-mannosyltransferase (EC 2.4.1.260) (Asparagine-linked glycosylation protein 12) (Dolichyl-P-Man:Man(7)GlcNAc(2)-PP-dolichyl-alpha-1,6-mannosyltransferase) (Extracellular mutant protein 39) (Mannosyltransferase ALG12), encoded by ALG12 [YNR030W]. KEGG R06260; MetaNetX MNXR110094. added after new annotation (PR #142)
- H+ + Dolichyl beta-D-glucosyl phosphate + G00007 <=> dolichyl phosphate + G10598 in the endoplasmic reticulum. dolichyl beta-D-glucosyl phosphate:D-Man-alpha-(1->2)-D-Man-alpha-(1->2)-D-Man-alpha-(1->3)-[D-Man-alpha-(1->2)-D-Man-alpha-(1->3)-[D-Man-alpha-(1->2)-D-Man-alpha-(1->6)]-D-Man-alpha-(1->6)]-D-Man-beta-(1->4)-D-GlcNAc-beta-(1->4)-D-GlcNAc-diphosphodolichol alpha-1,3-glucosyltransferase (EC 2.4.1.267), encoded by ALG6 [YOR002W]. KEGG R06262; MetaNetX MNXR110096. added after new annotation (PR #142) | model.S(602,3681) curated (PR #222)
- H+ + Dolichyl beta-D-glucosyl phosphate + G10598 <=> dolichyl phosphate + G10599 in the endoplasmic reticulum. dolichyl beta-D-glucosyl phosphate:D-Glc-alpha-(1->3)-D-Man-alpha-(1->2)-D-Man-alpha-(1->2)-D-Man-alpha-(1->3)-[D-Man-alpha-(1->2)-D-Man-alpha-(1->3)-[D-Man-alpha-(1->2)-D-Man-alpha-(1->6)]-D-Man-alpha-(1->6)]-D-Man-beta-(1->4)-D-GlcNAc-beta-(1->4)-D-GlcNAc-diphosphodolichol alpha-1,3-glucosyltransferase (EC 2.4.1.265), encoded by ALG8 [YOR067C]. KEGG R06263; MetaNetX MNXR110097. added after new annotation (PR #142) | model.S(602,3682) curated (PR #222)
- dolichyl phosphate + UDP-D-glucose <=> 2 H+ + UDP + Dolichyl beta-D-glucosyl phosphate in the endoplasmic reticulum. UDPglucose:dolichyl-phosphate beta-D-glucosyltransferase (EC 2.4.1.117), encoded by ALG5 [YPL227C]. KEGG R01005; MetaNetX MNXR143462. added after new annotation (PR #142) | MetaNetX ID curated (PR #220) | model.S(602,3689) curated (PR #222)
- H2O + G00009 <=> G00171 + D-glucose in the endoplasmic reticulum. Mannosyl-oligosaccharide glucosidase (EC 3.2.1.106) (Processing A-glucosidase I) (Glucosidase I), encoded by CWH41 [YGL027C]. KEGG R05979; MetaNetX MNXR109970. added after new annotation (PR #142)
- H2O + G00171 <=> D-glucose + G00010 in the endoplasmic reticulum. Glucosidase 2 subunit alpha (EC 3.2.1.84) (Alpha-glucosidase II subunit alpha) (Glucosidase II subunit alpha) (Reversal of TOR2 lethality protein 2), encoded by ROT2 [YBR229C]. KEGG R05980; MetaNetX MNXR109971. added after new annotation (PR #142)
- H2O + G00010 <=> D-glucose + G00011 in the endoplasmic reticulum. Glucosidase 2 subunit alpha (EC 3.2.1.84) (Alpha-glucosidase II subunit alpha) (Glucosidase II subunit alpha) (Reversal of TOR2 lethality protein 2), encoded by ROT2 [YBR229C]. KEGG R05981; MetaNetX MNXR109972. added after new annotation (PR #142)
- 4 H2O + G00011 <=> G00012 + 4 D-mannose in the endoplasmic reticulum. Endoplasmic reticulum mannosyl-oligosaccharide 1,2-alpha-mannosidase (EC 3.2.1.113) (ER alpha-1,2-mannosidase) (Man(9)-alpha-mannosidase) (EC 3.2.1.-), encoded by MNS1 [YJR131W] or MNL2 [YLR057W]. KEGG R05982; MetaNetX MNXR109973. added after new annotation (PR #142)
- H2O + G00011 <=> G10694 + D-mannose in the endoplasmic reticulum. alpha 1,2-mannosyloligosaccharide alpha-D-mannohydrolase (EC 3.2.1.113, 3.2.1.-), encoded by MNS1 [YJR131W] or MNL2 [YLR057W]. KEGG R06722; MetaNetX MNXR110483. added after new annotation (PR #142)
- GDP-alpha-D-mannose + G10694 <=> H+ + GDP + G01813 in the endoplasmic reticulum. Initiation-specific alpha-1,6-mannosyltransferase (EC 2.4.1.232) (Outer chain elongation protein 1), encoded by OCH1 [YGL038C]. KEGG R08599; MetaNetX MNXR112120. added after new annotation (PR #142)
- GDP-alpha-D-mannose + G00003 <=> H+ + GDP + G00004 in the endoplasmic reticulum. Alpha-1,3/1,6-mannosyltransferase ALG2 (EC 2.4.1.132) (EC 2.4.1.257) (Asparagine-linked glycosylation protein 2) (GDP-Man:Man(1)GlcNAc(2)-PP-Dol alpha-1,3-mannosyltransferase) (GDP-Man:Man(1)GlcNAc(2)-PP-dolichol mannosyltransferase) (GDP-Man:Man(2)GlcNAc(2)-PP-Dol alpha-1,6-mannosyltransferase), encoded by ALG2 [YGL065C]. KEGG R05973; MetaNetX MNXR109280. added after new annotation (PR #142)
- GDP-alpha-D-mannose + G00004 <=> H+ + GDP + G00005 in the endoplasmic reticulum. GDP-D-mannose:D-Man-alpha-(1->3)-D-Man-beta-(1->4)-D-GlcNAc-beta-(1->4)-D-GlcNAc-diphosphodolichol alpha-6-mannosyltransferase (EC 2.4.1.132, 2.4.1.257), encoded by ALG2 [YGL065C]. KEGG R06238; MetaNetX MNXR110084. added after new annotation (PR #142)
- 2 GDP-alpha-D-mannose + G00005 <=> 2 H+ + 2 GDP + G10526 in the endoplasmic reticulum. GDP-mannose:glycolipid 1,2-alpha-D-mannosyltransferase (EC 2.4.1.131), encoded by ALG11 [YNL048W]. KEGG R06127; MetaNetX MNXR110030. added after new annotation (PR #142)
- 2 GDP-alpha-D-mannose + G10526 <=> 2 H+ + 2 GDP + G00006 in the endoplasmic reticulum. GDP-mannose:glycolipid 1,2-alpha-D-mannosyltransferase (EC 2.4.1.131), encoded by ALG11 [YNL048W]. KEGG R06128; MetaNetX MNXR110031. added after new annotation (PR #142)